One subsystem of AGORA 1.03 Porphyromonas gingivalis W83, a genome-scale metabolic model of Porphyromonas gingivalis W83: 9 reactions and 8 genes.

1. Erythrose 4-phosphate dehydrogenase, EC 1.2.1.72
   D-Erythrose 4-phosphate + H2O + NAD+ <=> 4-Phospho-D-erythronate + 2 H+ + NADH  (cytosol)
   Genes: 242619.13.peg.2109

2. Erythronate 4-phosphate (4per) dehydrogenase, EC 1.1.1.290
   4-Phospho-D-erythronate + NAD+ <=> H+ + NADH + 2-Oxo-3-hydroxy-4-phosphobutanoate  (cytosol)
   Genes: 242619.13.peg.1209

3. O-Phospho-4-hydroxy-L-threonine:2-oxoglutarate aminotransferase, EC 2.6.1.52
   L-glutamate(1-) + 2-Oxo-3-hydroxy-4-phosphobutanoate <=> 2-Oxoglutarate + O-Phospho-4-hydroxy-L-threonine  (cytosol)
   Genes: 242619.13.peg.1263

4. Pyridoxine 5-phosphate synthase
   1-deoxy-D-xylulose 5-phosphate + NAD+ + O-Phospho-4-hydroxy-L-threonine => CO2 + 2 H2O + H+ + NADH + Pyridoxine 5-phosphate + phosphate  (cytosol)
   Genes: 242619.13.peg.556

5. Pyridoxine 5-Phosphate Oxidase
   O2 + Pyridoxine 5-phosphate => Hydrogen peroxide + Pyridoxal 5-phosphate  (cytosol)
   Genes: 242619.13.peg.1693

6. pyridoxine 5-phosphate oxidase (anaerboic
   NAD+ + Pyridoxine 5-phosphate => H+ + NADH + Pyridoxal 5-phosphate  (cytosol)
   Genes: 242619.13.peg.1465

7. NAD-dependent threonine 4-phosphate dehydrogenase
   NAD+ + O-Phospho-4-hydroxy-L-threonine <=> 2-Amino-3-oxo-4-phosphonooxybutyrate + H+ + NADH  (cytosol)
   Genes: 242619.13.peg.2046

8. pyridoxine 5-phosphate synthase
   3-Amino-2-oxopropyl phosphate + 1-deoxy-D-xylulose 5-phosphate => 2 H2O + H+ + Pyridoxine 5-phosphate + phosphate  (cytosol)
   Genes: 242619.13.peg.615

9. Pyridoxamine 5-Phosphate Oxidase
   H2O + O2 + Pyridoxamine 5-phosphate => Hydrogen peroxide + Ammonium + Pyridoxal 5-phosphate  (cytosol)
   Genes: 242619.13.peg.1693

Genes: 242619.13.peg.2109, 242619.13.peg.1263, 242619.13.peg.1693, 242619.13.peg.1465, 242619.13.peg.556, 242619.13.peg.615, 242619.13.peg.1209, 242619.13.peg.2046

Subsystem: Vitamin B6 metabolism